# Metabolic pathways - Bubalus kerabau (carabao) (part 6 of 11)
KEGG pathway bke01100
Organism: Bubalus kerabau (carabao) (Eukaryotes > Animals > Mammals > Artiodactyla)
Derived from the reference map by orthology, which does not show that the pathway is active here.
Only part of this genome's gene assignments is listed here.

## Further reactions
* Ammonia <=> L-Glutamine. ATP + L-Glutamate + Ammonia <=> ADP + Orthophosphate + L-Glutamine (R00253, EC 6.3.1.2). Catalysed by glutamine synthetase: GLUL (129653322).
* (2R)-3-Sulfolactate <=> 3-Sulfopyruvate. (2R)-3-Sulfolactate + NAD+ <=> 3-Sulfopyruvate + NADH + H+ (R07136, EC 1.1.1.37). Catalysed by malate dehydrogenase: MDH1; malate dehydrogenase: MDH2.
* N-Acetylornithine <=> L-Ornithine. N-Acetylornithine + H2O <=> Acetate + L-Ornithine (R00669, EC 3.5.1.14). Catalysed by aminoacylase: ACY1 (129634926).
* L-Aspartate <=> beta-Alanine. L-Aspartate <=> beta-Alanine + CO2 (R00489, EC 4.1.1.15). Catalysed by glutamate decarboxylase: GAD2, 129636047, GAD1.
* Pantothenate <=> D-4'-Phosphopantothenate. ATP + Pantothenate <=> ADP + D-4'-Phosphopantothenate (R03018, EC 2.7.1.33). Catalysed by type II pantothenate kinase: PANK2 (129625659), PANK3 (129633340), PANK1 (129636587).
* D-4'-Phosphopantothenate <=> (R)-4'-Phosphopantothenoyl-L-cysteine. ATP + D-4'-Phosphopantothenate + L-Cysteine <=> AMP + Diphosphate + (R)-4'-Phosphopantothenoyl-L-cysteine (R04230, EC 6.3.2.51). Catalysed by phosphopantothenate---cysteine ligase (ATP): PPCS (129655596).
* Dephospho-CoA <=> CoA. ATP + Dephospho-CoA <=> ADP + CoA (R00130, EC 2.7.1.24). Catalysed by phosphopantetheine adenylyltransferase / dephospho-CoA kinase: COASY.
* Acetoacetate <=> (R)-3-Hydroxybutanoate. (R)-3-Hydroxybutanoate + NAD+ <=> Acetoacetate + NADH + H+ (R01361, EC 1.1.1.30). Catalysed by 3-hydroxybutyrate dehydrogenase: BDH1 (129643687).
* UDP-glucose <=> Amylose. UDP-glucose + Amylose <=> UDP + Amylose (R00292, EC 2.4.1.11). Catalysed by glycogen synthase: GYS1 (129632168), GYS2 (129641436).
* Sarcosine <=> Glycine. Sarcosine + H2O + Oxygen <=> Glycine + Formaldehyde + Hydrogen peroxide (R00610, EC 1.5.3.1). Catalysed by sarcosine oxidase / L-pipecolate oxidase: PIPOX (129651368).
* L-Serine <=> Pyruvate. L-Serine <=> Pyruvate + Ammonia (R00220, EC 4.3.1.17, 4.3.1.19). Catalysed by L-serine/L-threonine ammonia-lyase: SDSL, SDS.
* 3-Aminopropanal <=> beta-Alanine. 3-Aminopropanal + NAD+ + H2O <=> beta-Alanine + NADH + H+ (R00904, EC 1.2.1.3, 1.2.1.5). Catalysed by aldehyde dehydrogenase (NAD+): ALDH2, ALDH3A2, ALDH1B1; aldehyde dehydrogenase (NAD(P)+): ALDH3A1 (129651299), ALDH3B1 (129652249), 129652251; aldehyde dehydrogenase family 9 member A1: ALDH9A1; aldehyde dehydrogenase family 7 member A1: ALDH7A1.
* Caffeine <=> 1,7-Dimethylxanthine. Caffeine + NADPH + Oxygen + H+ <=> 1,7-Dimethylxanthine + NADP+ + Formaldehyde + H2O (R07939, EC 1.14.14.1). Catalysed by cytochrome P450 family 1 subfamily A2: 129634308.
* dTDP-glucose <=> dTDP-4-oxo-6-deoxy-D-glucose. dTDP-glucose <=> dTDP-4-oxo-6-deoxy-D-glucose + H2O (R06513, EC 4.2.1.46). Catalysed by dTDP-glucose 4,6-dehydratase: TGDS (129624629).
* N-Acetyl-alpha-D-galactosamine 1-phosphate <=> UDP-N-acetyl-D-galactosamine. UTP + N-Acetyl-alpha-D-galactosamine 1-phosphate <=> Diphosphate + UDP-N-acetyl-D-galactosamine (R10183, EC 2.7.7.83). Catalysed by UDP-N-acetylglucosamine/UDP-N-acetylgalactosamine diphosphorylase: UAP1L1, UAP1.
* Progesterone <=> 11-Deoxycorticosterone. Progesterone + [Reduced NADPH---hemoprotein reductase] + Oxygen <=> 11-Deoxycorticosterone + [Oxidized NADPH---hemoprotein reductase] + H2O (R02213, EC 1.14.14.16). Catalysed by steroid 21-monooxygenase: 129645771.
* Xanthosine 5'-phosphate <=> GMP. ATP + Xanthosine 5'-phosphate + Ammonia <=> AMP + Diphosphate + GMP (R01230, EC 6.3.5.2). Catalysed by GMP synthase (glutamine-hydrolysing): GMPS (129643994).
* Xanthosine 5'-phosphate <=> GMP. ATP + Xanthosine 5'-phosphate + L-Glutamine + H2O <=> AMP + Diphosphate + GMP + L-Glutamate (R01231, EC 6.3.5.2). Catalysed by GMP synthase (glutamine-hydrolysing): GMPS.
* Glycerone <=> Glycerone phosphate. ATP + Glycerone <=> ADP + Glycerone phosphate (R01011, EC 2.7.1.29). Catalysed by triose/dihydroxyacetone kinase / FAD-AMP lyase (cyclizing): TKFC (129652457).
* L-Arginine <=> Agmatine. L-Arginine <=> Agmatine + CO2 (R00566, EC 4.1.1.19). Catalysed by arginine decarboxylase: AZIN2 (129646884).
* 2,5-Dioxopentanoate <=> 2-Oxoglutarate. 2,5-Dioxopentanoate + NADP+ + H2O <=> 2-Oxoglutarate + NADPH + H+ (R00264, EC 1.2.1.3). Catalysed by aldehyde dehydrogenase (NAD+): ALDH2, ALDH3A2, ALDH1B1.
* Phenylpyruvate <=> L-Phenylalanine. L-Phenylalanine + 2-Oxoglutarate <=> Phenylpyruvate + L-Glutamate (R00694, EC 2.6.1.1, 2.6.1.5). Catalysed by tyrosine aminotransferase: TAT; aspartate aminotransferase, cytoplasmic: GOT1, GOT1L1; aspartate aminotransferase, mitochondrial: GOT2.
* Calcidiol <=> Calcitriol. Calcidiol + 2 Reduced adrenal ferredoxin + 2 H+ + Oxygen <=> Calcitriol + Oxidized adrenal ferredoxin + H2O (R03610, EC 1.14.15.18). Catalysed by calcidiol 1-monooxygenase (25-hydroxyvitamin D3 1alpha-hydroxylase): 129650394.
* alpha-D-Glucose 6-phosphate <=> D-Glucose 1-phosphate. D-Glucose 1-phosphate <=> alpha-D-Glucose 6-phosphate (R00959, EC 5.4.2.2). Catalysed by phosphoglucomutase: PGM1; phosphoglucomutase / phosphopentomutase: PGM2 (129657765).
* Phosphatidylserine <=> Phosphatidylethanolamine. Phosphatidylserine <=> Phosphatidylethanolamine + CO2 (R02055, EC 4.1.1.65). Catalysed by phosphatidylserine decarboxylase: PISD (129629538).
* D-Mannose 6-phosphate <=> 3-Deoxy-D-glycero-D-galacto-non-2-ulopyranosonate 9-phosphate. Phosphoenolpyruvate + D-Mannose 6-phosphate + H2O <=> 3-Deoxy-D-glycero-D-galacto-non-2-ulopyranosonate 9-phosphate + Orthophosphate (R11439, EC 2.5.1.132). Catalysed by sialic acid synthase: NANS.
* 3-Deoxy-D-glycero-D-galacto-non-2-ulopyranosonate <=> CMP-3-deoxy-D-glycero-D-galacto-non-2-ulopyranosonate. CTP + 3-Deoxy-D-glycero-D-galacto-non-2-ulopyranosonate <=> Diphosphate + CMP-3-deoxy-D-glycero-D-galacto-non-2-ulopyranosonate (R11441, EC 2.7.7.92). Catalysed by N-acylneuraminate/3-deoxy-D-glycero-D-galacto-nononate cytidylyltransferase: CMAS.
* UDP-glucuronate <=> UDP-D-xylose. UDP-glucuronate <=> UDP-D-xylose + CO2 (R01384, EC 4.1.1.35). Catalysed by UDP-glucuronate decarboxylase: UXS1 (129623149).
* myo-Inositol <=> D-Glucuronate. myo-Inositol + Oxygen <=> D-Glucuronate + H2O (R01184, EC 1.13.99.1). Catalysed by inositol oxygenase: MIOX (129641271).
* N-Acetyl-D-glucosamine <=> N-Acetyl-D-glucosamine 6-phosphate. ATP + N-Acetyl-D-glucosamine <=> ADP + N-Acetyl-D-glucosamine 6-phosphate (R01201, EC 2.7.1.59). Catalysed by N-acetylglucosamine kinase: NAGK (129622877).
* L-Ornithine <=> Putrescine. L-Ornithine <=> Putrescine + CO2 (R00670, EC 4.1.1.17). Catalysed by ornithine decarboxylase: ODC1 (129623461), 129646175.
* Lc3Cer <=> Paragloboside. UDP-D-galactose + Lc3Cer <=> UDP + Paragloboside (R05977, EC 2.4.1.275, 2.4.1.-). Catalysed by beta-1,4-galactosyltransferase 1: B4GALT1; beta-1,4-galactosyltransferase 2: B4GALT2; beta-1,4-galactosyltransferase 3: B4GALT3; beta-1,4-galactosyltransferase 4: B4GALT4 (129643561).
* L-Fucose 1-phosphate <=> GDP-L-fucose. GTP + L-Fucose 1-phosphate <=> Diphosphate + GDP-L-fucose (R01951, EC 2.7.7.30). Catalysed by fucose-1-phosphate guanylyltransferase: FPGT (129655257).
* Hexadecanoic acid <=> Palmitoyl-CoA. ATP + Hexadecanoic acid + CoA <=> AMP + Palmitoyl-CoA + Diphosphate (R01280, EC 6.2.1.3). Catalysed by long-chain-fatty-acid---CoA ligase: ACSL6 (129628604), ACSL5 (129636609), ACSL4 (129639868), ACSL1 (129643174), ACSL3 (129646821); long-chain-fatty-acid---CoA ligase: ACSBG2 (129624800), ACSBG1 (129633708).
* Ubiquinone + NADH + H+ => Ubiquinol + NAD+. Ubiquinone + NADH + H+ + 4 H+ <=> Ubiquinol + NAD+ + 4 H+ (R11945, EC 7.1.1.2). Catalysed by NADH dehydrogenase (ubiquinone) Fe-S protein 1: NDUFS1 (129646684); NADH dehydrogenase (ubiquinone) Fe-S protein 2: NDUFS2 (129656611); NADH dehydrogenase (ubiquinone) Fe-S protein 3: NDUFS3 (129627663); NADH dehydrogenase (ubiquinone) Fe-S protein 8: NDUFS8 (129652252); NADH dehydrogenase (ubiquinone) flavoprotein 1: NDUFV1 (129652250); NADH dehydrogenase (ubiquinone) flavoprotein 2: 129628675, NDUFV2 (129635882).
* Ubiquinone + Succinate <=> Ubiquinol + Fumarate (R13223, EC 1.3.5.1). Catalysed by succinate dehydrogenase (ubiquinone) flavoprotein subunit: SDHA; succinate dehydrogenase (ubiquinone) iron-sulfur subunit: SDHB.
* D-Ribose 5-phosphate <=> 5-Phospho-alpha-D-ribose 1-diphosphate. ATP + D-Ribose 5-phosphate <=> AMP + 5-Phospho-alpha-D-ribose 1-diphosphate (R01049, EC 2.7.6.1). Catalysed by ribose-phosphate pyrophosphokinase: PRPS2 (129638576), PRPS1 (129638655), PRPS1L1 (129658993).
* (Glc)3 (GlcNAc)2 (Man)9 (PP-Dol)1 + Protein asparagine <=> Dolichyl diphosphate + (Glc)3 (GlcNAc)2 (Man)9 (Asn)1. Protein asparagine + G00008 <=> Dolichyl diphosphate + G00009 (R05976, EC 2.4.99.18). Catalysed by dolichyl-diphosphooligosaccharide---protein glycosyltransferase subunit 4: 129622508, OST4 (129623367); dolichyl-diphosphooligosaccharide---protein glycosyltransferase: STT3B (129635276), STT3A (129652532); dolichyl-diphosphooligosaccharide---protein glycosyltransferase subunit 1 (ribophorin I): RPN1 (129635109), 129651622; dolichyl-diphosphooligosaccharide---protein glycosyltransferase subunit 2 (ribophorin II): RPN2 (129625918); dolichyl-diphosphooligosaccharide---protein glycosyltransferase subunit DAD1/OST2: DAD1 (129621086); dolichyl-diphosphooligosaccharide---protein glycosyltransferase subunit DDOST/WBP1: DDOST (129647100).
* ADP + Orthophosphate <=> ATP + H2O. ATP + H2O <=> ADP + Orthophosphate (R00086, EC 3.6.1.15, 3.6.1.5). Catalysed by apyrase: ENTPD8 (129623782), ENTPD3 (129635119), ENTPD1 (129636831); nucleoside-triphosphatase: NTPCR (129657795).
* Malonyl-[acyl-carrier protein] + Hexadecanoyl-[acp] <=> 3-Oxostearoyl-[acp]. Hexadecanoyl-[acp] + Malonyl-[acyl-carrier protein] <=> 3-Oxostearoyl-[acp] + Acyl-carrier protein + CO2 (R07762, EC 2.3.1.179, 2.3.1.199). Catalysed by 3-oxoacyl-[acyl-carrier-protein] synthase II: OXSM; elongation of very long chain fatty acids protein 6: ELOVL6 (129657612).
* Tetradecanoyl-[acp] <=> Tetradecanoic acid. Tetradecanoyl-[acp] + H2O <=> Acyl-carrier protein + Tetradecanoic acid (R08159, EC 3.1.2.14). Catalysed by fatty acid synthase, animal type: FASN.
* Hexadecanoyl-[acp] <=> Hexadecanoic acid. Hexadecanoyl-[acp] + H2O <=> Acyl-carrier protein + Hexadecanoic acid (R01706, EC 2.3.1.85). Catalysed by fatty acid synthase, animal type: FASN.
* Hexadecanoic acid <=> Palmitoyl-CoA. Palmitoyl-CoA + H2O <=> CoA + Hexadecanoic acid (R01274, EC 3.1.2.2, 3.1.2.22). Catalysed by acyl-coenzyme A thioesterase 1/2/4: 129620662, 129621776; palmitoyl-protein thioesterase: PPT2 (129645775), PPT1 (129655632); acyl-coenzyme A thioesterase 7: ACOT7 (129653112).
* Palmitoyl-CoA + Retinol <=> CoA + Retinyl palmitate (R02367, EC 2.3.1.76). Catalysed by diacylglycerol O-acyltransferase 1: DGAT1.
* Links Retinyl palmitate and Hexadecanoic acid + Retinol. Retinyl palmitate + H2O <=> Retinol + Hexadecanoic acid (R02368, EC 3.1.1.-). Catalysed by patatin-like phospholipase domain-containing protein 4: PNPLA4 (129639701).
* Retinol <=> Retinal. Retinol + NAD+ <=> Retinal + NADH + H+ (R02124, EC 1.1.1.1, 1.1.1.105). Catalysed by S-(hydroxymethyl)glutathione dehydrogenase / alcohol dehydrogenase: ADH5 (129657513); alcohol dehydrogenase 6: 129657160; alcohol dehydrogenase 4: ADH4 (129657387); dehydrogenase/reductase SDR family member 7C: DHRS7C (129649285).
* Retinal <=> beta-Carotene. beta-Carotene + Oxygen <=> 2 Retinal (R00032, EC 1.13.11.63). Catalysed by beta-carotene 15,15'-dioxygenase: BCO1 (129632158).
* Retinal <=> Retinoate. Retinal + NAD+ + H2O <=> Retinoate + NADH + H+ (R02123, EC 1.2.1.36). Catalysed by retinal dehydrogenase: ALDH1A2 (129621411), ALDH1A3 (129634182), ALDH1A1 (129650135).
* Retinoate <=> all-trans-4-Hydroxyretinoic acid. Retinoate + [Reduced NADPH---hemoprotein reductase] + Oxygen <=> all-trans-4-Hydroxyretinoic acid + [Oxidized NADPH---hemoprotein reductase] + H2O (R08392, EC 1.14.14.1, 1.14.14.-). Catalysed by cytochrome P450 family 1 subfamily A1: 129633691; cytochrome P450 family 1 subfamily A2: 129634308; cytochrome P450 family 2 subfamily B: 129630658; cytochrome P450 family 2 subfamily S1: 129630870; cytochrome P450 family 2 subfamily W1: 129637688; cytochrome P450 family 26 subfamily A: 129636619; cytochrome P450 family 26 subfamily B: 129622871; cytochrome P450 family 26 subfamily C: 129636618.
* Links Retinol and Retinyl ester. Acyl-CoA + Retinol <=> CoA + Retinyl ester (R02366, EC 2.3.1.76). Catalysed by diacylglycerol O-acyltransferase 1: DGAT1.
* Links Retinyl ester and 11-cis-Retinol. Retinyl ester + H2O <=> 11-cis-Retinol + Fatty acid (R08388, EC 3.1.1.64). Catalysed by retinoid isomerohydrolase / lutein isomerase: RPE65 (129656193).
* 11-cis-Retinol <=> 11-cis-Retinyl palmitate. Palmitoyl-CoA + 11-cis-Retinol <=> CoA + 11-cis-Retinyl palmitate (R08381, EC 2.3.1.76). Catalysed by diacylglycerol O-acyltransferase 1: DGAT1.
* 11-cis-Retinol <=> 11-cis-Retinyl palmitate. Palmitoylphosphatidylcholine + 11-cis-Retinol <=> 11-cis-Retinyl palmitate + 2-Acyl-sn-glycero-3-phosphocholine (R08389, EC 2.3.1.135). Catalysed by phosphatidylcholine-retinol O-acyltransferase: LRAT (129630017).
* Retinol <=> Retinal. Retinol + NADP+ <=> Retinal + NADPH + H+ (R08379, EC 1.1.1.300, 1.1.1.-). Catalysed by dehydrogenase/reductase SDR family member 4: 129621048; retinol dehydrogenase 8: RDH8 (129642036); retinol dehydrogenase 10: RDH10 (129626806); retinol dehydrogenase 12: RDH12 (129620652).
* Links Retinol and Retinyl ester. Phosphatidylcholine + Retinol <=> 2-Acyl-sn-glycero-3-phosphocholine + Retinyl ester (R08387, EC 2.3.1.135). Catalysed by phosphatidylcholine-retinol O-acyltransferase: LRAT.
* CoA <=> Acyl-carrier protein. CoA + Apo-[acyl-carrier protein] <=> Adenosine 3',5'-bisphosphate + Acyl-carrier protein (R01625, EC 2.7.8.-). Catalysed by 4'-phosphopantetheinyl transferase: AASDHPPT (129628033).
* Pantetheine 4'-phosphate <=> Dephospho-CoA. Dephospho-CoA + H2O <=> Pantetheine 4'-phosphate + AMP (R03036, EC 3.6.1.9). Catalysed by ectonucleotide pyrophosphatase/phosphodiesterase family member 1/3: ENPP3 (129620017), ENPP1 (129620020).
* Acetyl-CoA <=> Malonyl-CoA. Malonyl-CoA <=> Acetyl-CoA + CO2 (R00233, EC 4.1.1.9). Catalysed by malonyl-CoA decarboxylase: MLYCD (129632162).
* Malonyl-CoA <=> Very-long-chain 3-oxoacyl-CoA. Very-long-chain acyl-CoA + Malonyl-CoA <=> Very-long-chain 3-oxoacyl-CoA + CO2 + CoA (R10825, EC 2.3.1.199). Catalysed by elongation of very long chain fatty acids protein 6: ELOVL6; elongation of very long chain fatty acids protein 5: ELOVL5 (129645795); elongation of very long chain fatty acids protein 4: ELOVL4 (129619657), 129653542; elongation of very long chain fatty acids protein 7: ELOVL7 (129633279).
* Acetoacetyl-CoA <=> Acetoacetate. ATP + Acetoacetate + CoA <=> AMP + Diphosphate + Acetoacetyl-CoA (R01357, EC 6.2.1.16). Catalysed by acetoacetyl-CoA synthetase: AACS (129629708).
* Cholesterol <=> Cholesterol sulfate. Cholesterol + Sulfate <=> Cholesterol sulfate + H2O (R08941, EC 3.1.6.2). Catalysed by steryl-sulfatase: STS (129639586).
* Cholesterol <=> Cholesterol sulfate. Cholesterol + 3'-Phosphoadenylyl sulfate <=> Cholesterol sulfate + Adenosine 3',5'-bisphosphate (R08977, EC 2.8.2.2). Catalysed by alcohol sulfotransferase: SULT2B1 (129630683).
* 3alpha,7alpha-Dihydroxy-5beta-cholestane <=> 3alpha,7alpha,12alpha-Trihydroxy-5beta-cholestane. 3alpha,7alpha-Dihydroxy-5beta-cholestane + [Reduced NADPH---hemoprotein reductase] + Oxygen <=> 3alpha,7alpha,12alpha-Trihydroxy-5beta-cholestane + [Oxidized NADPH---hemoprotein reductase] + H2O (R07204, EC 1.14.14.139). Catalysed by sterol 12-alpha-hydroxylase: 129634823.
* Episterol <=> 5,7,24(28)-Ergostatrienol. Episterol + 2 Ferrocytochrome b5 + Oxygen + 2 H+ <=> 5,7,24(28)-Ergostatrienol + 2 Ferricytochrome b5 + 2 H2O (R07505). Catalysed by Delta7-sterol 5-desaturase: SC5D.
* 24-Methylenecholesterol <=> 24-epi-Campesterol. 24-Methylenecholesterol + NADPH + H+ <=> 24-epi-Campesterol + NADP+ (R11096, EC 1.3.1.-). Catalysed by Delta24-sterol reductase: DHCR24.
* beta-Alanine <=> beta-Alanyl-L-lysine. ATP + L-Lysine + beta-Alanine <=> ADP + Orthophosphate + beta-Alanyl-L-lysine (R00910, EC 6.3.2.11). Catalysed by carnosine synthase: CARNS1 (129652262).
* beta-Alanine <=> Carnosine. ATP + L-Histidine + beta-Alanine <=> ADP + Orthophosphate + Carnosine (R01164, EC 6.3.2.11). Catalysed by carnosine synthase: CARNS1.
* Carnosine <=> beta-Alanyl-N(pi)-methyl-L-histidine. S-Adenosyl-L-methionine + Carnosine <=> S-Adenosyl-L-homocysteine + beta-Alanyl-N(pi)-methyl-L-histidine (R02144, EC 2.1.1.22). Catalysed by carnosine N-methyltransferase: CARNMT1 (129650143).
* beta-Alanine <=> Carnosine. Carnosine + H2O <=> beta-Alanine + L-Histidine (R01166, EC 3.4.13.18, 3.4.13.20). Catalysed by beta-Ala-His dipeptidase: CNDP1 (129635726); cytosolic nonspecific dipeptidase: CNDP2 (129636021).
* beta-Alanine + N(pi)-Methyl-L-histidine <=> beta-Alanyl-N(pi)-methyl-L-histidine. ATP + N(pi)-Methyl-L-histidine + beta-Alanine <=> ADP + Orthophosphate + beta-Alanyl-N(pi)-methyl-L-histidine (R03286, EC 6.3.2.11). Catalysed by carnosine synthase: CARNS1.
* beta-Alanine + N(pi)-Methyl-L-histidine <=> beta-Alanyl-N(pi)-methyl-L-histidine. beta-Alanyl-N(pi)-methyl-L-histidine + H2O <=> beta-Alanine + N(pi)-Methyl-L-histidine (R03288, EC 3.4.13.20). Catalysed by beta-Ala-His dipeptidase: CNDP1.
* 3-Oxopropanoate <=> beta-Alanine. beta-Alanine + 2-Oxoglutarate <=> 3-Oxopropanoate + L-Glutamate (R00908, EC 2.6.1.19). Catalysed by 4-aminobutyrate aminotransferase / (S)-3-amino-2-methylpropionate transaminase: ABAT.
* Propanoyl-CoA <=> (S)-Methylmalonyl-CoA. (S)-Methylmalonyl-CoA <=> Propanoyl-CoA + CO2 (R00923, EC 4.1.1.-). Catalysed by ethylmalonyl-CoA/methylmalonyl-CoA decarboxylase: ECHDC1 (129619689).
* Methylmalonate <=> (R)-Methylmalonyl-CoA. Methylmalonate + CoA + ATP <=> (R)-Methylmalonyl-CoA + AMP + Diphosphate (R03383, EC 6.2.1.-). Catalysed by malonyl-CoA/methylmalonyl-CoA synthetase: ACSF3 (129631552).
* Propanoyl-CoA <=> 2-Methylacetoacetyl-CoA. Propanoyl-CoA + Acetyl-CoA <=> CoA + 2-Methylacetoacetyl-CoA (R00927, EC 2.3.1.16). Catalysed by acetyl-CoA acyltransferase 2: ACAA2; acetyl-CoA acyltransferase: HADHB; acetyl-CoA acyltransferase 1: ACAA1.
* Propanoyl-CoA <=> Enzyme N6-(S-propyldihydrolipoyl)lysine. Propanoyl-CoA + Enzyme N6-(dihydrolipoyl)lysine <=> CoA + Enzyme N6-(S-propyldihydrolipoyl)lysine (R10998, EC 2.3.1.168). Catalysed by 2-oxoisovalerate dehydrogenase E2 component (dihydrolipoyl transacylase): DBT.
* 2,5-Dichloro-4-oxohex-2-enedioate <=> 2,5-Dichloro-carboxymethylenebut-2-en-4-olide. 2,5-Dichloro-carboxymethylenebut-2-en-4-olide + H2O <=> 2,5-Dichloro-4-oxohex-2-enedioate (R06835, EC 3.1.1.45). Catalysed by carboxymethylenebutenolidase: CMBL (129633151).
* L-Glutamate <=> L-Glutamine. L-Glutamine + H2O <=> L-Glutamate + Ammonia (R00256, EC 3.5.1.2, 6.3.5.5). Catalysed by glutaminase: GLS (129646569), GLS2 (129650018); carbamoyl-phosphate synthase / aspartate carbamoyltransferase / dihydroorotase: CAD.
* 2-Oxoglutarate <=> L-Glutamate. L-Glutamate + NAD+ + H2O <=> 2-Oxoglutarate + Ammonia + NADH + H+ (R00243, EC 1.4.1.3). Catalysed by glutamate dehydrogenase (NAD(P)+): GLUD1, 129636722.
* Glycine + 2-Oxoglutarate <=> Glyoxylate + L-Glutamate. Glycine + H2O + Oxygen <=> Glyoxylate + Ammonia + Hydrogen peroxide (R00366, EC 1.4.3.3). Catalysed by D-amino-acid oxidase: DAO (129629554).
* Glyoxylate <=> Glycolate. Glycolate + NADP+ <=> Glyoxylate + NADPH + H+ (R00465, EC 1.1.1.79). Catalysed by glyoxylate/hydroxypyruvate reductase: GRHPR.
* Glyoxylate <=> (4R)-4-Hydroxy-2-oxoglutarate. (4R)-4-Hydroxy-2-oxoglutarate <=> Pyruvate + Glyoxylate (R00471, EC 4.1.3.16). Catalysed by 4-hydroxy-2-oxoglutarate aldolase: HOGA1 (129636603).
* (4R)-4-Hydroxy-2-oxoglutarate <=> L-erythro-4-Hydroxyglutamate. L-erythro-4-Hydroxyglutamate + 2-Oxoglutarate <=> (4R)-4-Hydroxy-2-oxoglutarate + L-Glutamate (R05052, EC 2.6.1.1). Catalysed by aspartate aminotransferase, cytoplasmic: GOT1, GOT1L1; aspartate aminotransferase, mitochondrial: GOT2.
* L-Serine + Glyoxylate <=> Glycine + Hydroxypyruvate. L-Serine + Pyruvate <=> Hydroxypyruvate + L-Alanine (R00585, EC 2.6.1.51). Catalysed by alanine-glyoxylate transaminase / serine-glyoxylate transaminase / serine-pyruvate transaminase: AGXT.
* Pyridoxine <=> Pyridoxine phosphate. ATP + Pyridoxine <=> ADP + Pyridoxine phosphate (R01909, EC 2.7.1.35). Catalysed by pyridoxine kinase: PDXK (129644240).
* Pyridoxine <=> Pyridoxine phosphate. Pyridoxine + Orthophosphate <=> Pyridoxine phosphate + H2O (R01911, EC 3.1.3.74). Catalysed by pyridoxal phosphatase: PDXP (129643074); pyridoxal phosphate phosphatase PHOSPHO2: PHOSPHO2 (129646336).
* Hydroxypyruvate <=> 2-Hydroxy-3-oxopropanoate (R01394, EC 5.3.1.22). Catalysed by hydroxypyruvate isomerase: HYI (129655570).
* Glycine <=> L-2-Amino-3-oxobutanoic acid. Acetyl-CoA + Glycine <=> CoA + L-2-Amino-3-oxobutanoic acid (R00371, EC 2.3.1.29). Catalysed by glycine C-acetyltransferase: GCAT (129643033).
* Glycine <=> L-Threonine. L-Threonine <=> Glycine + Acetaldehyde (R00751, EC 4.1.2.48). Catalysed by threonine aldolase: 129648703.
* L-Threonine <=> L-2-Amino-3-oxobutanoic acid. L-Threonine + NAD+ <=> L-2-Amino-3-oxobutanoic acid + NADH + H+ (R01465, EC 1.1.1.103). Catalysed by threonine 3-dehydrogenase: 129649827.
* L-Aspartate <=> N-Acetyl-L-aspartate. Acetyl-CoA + L-Aspartate <=> CoA + N-Acetyl-L-aspartate (R00487, EC 2.3.1.17). Catalysed by aspartate N-acetyltransferase: ASPNAT (129657340).
* L-Aspartate <=> N-Acetyl-L-aspartate. N-Acetyl-L-aspartate + H2O <=> Acetate + L-Aspartate (R00488, EC 3.5.1.15). Catalysed by aspartoacylase: ASPA (129649457).
* D-Aspartate <=> Oxaloacetate. D-Aspartate + H2O + Oxygen <=> Oxaloacetate + Ammonia + Hydrogen peroxide (R00359, EC 1.4.3.1). Catalysed by D-aspartate oxidase: DDO (129619816).
* Acetate <=> Acetyl-CoA. Acetyl-CoA + H2O <=> CoA + Acetate (R00227, EC 3.1.2.1). Catalysed by acetyl-CoA hydrolase: ACOT12 (129638508).
* Acetate <=> Acetyl adenylate. ATP + Acetate <=> Diphosphate + Acetyl adenylate (R00316, EC 6.2.1.1). Catalysed by acetyl-CoA synthetase: ACSS1, ACSS2.
* Acetyl adenylate <=> Acetyl-CoA. Acetyl adenylate + CoA <=> AMP + Acetyl-CoA (R00236, EC 6.2.1.1). Catalysed by acetyl-CoA synthetase: ACSS1, ACSS2.
* Acetaldehyde <=> Acetate. Acetaldehyde + NAD+ + H2O <=> Acetate + NADH + H+ (R00710, EC 1.2.1.3). Catalysed by aldehyde dehydrogenase (NAD+): ALDH2, ALDH3A2, ALDH1B1; aldehyde dehydrogenase family 9 member A1: ALDH9A1; aldehyde dehydrogenase family 7 member A1: ALDH7A1.
* Acetaldehyde <=> Acetate. Acetaldehyde + NADP+ + H2O <=> Acetate + NADPH + H+ (R00711, EC 1.2.1.5). Catalysed by aldehyde dehydrogenase (NAD(P)+): ALDH3A1, ALDH3B1, 129652251.
* Pyruvate <=> (R)-Lactate. (R)-Lactate + 2 Ferricytochrome c <=> Pyruvate + 2 Ferrocytochrome c + 2 H+ (R00197, EC 1.1.2.4). Catalysed by D-lactate dehydrogenase (cytochrome): LDHD (129632080).
* Acetyl phosphate <=> Acetate. Acetyl phosphate + H2O <=> Acetate + Orthophosphate (R00317, EC 3.6.1.7). Catalysed by acylphosphatase: ACYP1 (129620669).
* Pyruvate <=> Acetyl-CoA. Pyruvate + CoA + NAD+ <=> Acetyl-CoA + CO2 + NADH + H+ (R00209, EC 1.2.1.104). Catalysed by pyruvate dehydrogenase E1 component subunit alpha: PDHA1 (129639942), PDHA2 (129657487); pyruvate dehydrogenase E1 component subunit beta: PDHB (129634979); dihydrolipoyl dehydrogenase: DLD; pyruvate dehydrogenase E2 component (dihydrolipoyllysine-residue acetyltransferase): DLAT (129628533).
* Pyruvate <=> (S)-Lactate. (S)-Lactate + NAD+ <=> Pyruvate + NADH + H+ (R00703, EC 1.1.1.27). Catalysed by L-lactate dehydrogenase: LDHAL6B (129620199), LDHB (129646018), 129646289, LDHA (129652569), 129652570.
* Pyruvate <=> L-Cysteine. L-Cysteine + H2O <=> Hydrogen sulfide + Pyruvate + Ammonia (R00782, EC 4.4.1.13). Catalysed by kynurenine---oxoglutarate transaminase / cysteine-S-conjugate beta-lyase / glutamine---phenylpyruvate transaminase: KYAT1, KYAT3.
* L-Cystine <=> Thiocysteine. L-Cystine + H2O <=> Pyruvate + Ammonia + Thiocysteine (R02408, EC 4.4.1.13). Catalysed by kynurenine---oxoglutarate transaminase / cysteine-S-conjugate beta-lyase / glutamine---phenylpyruvate transaminase: KYAT1, KYAT3.
* L-Cysteate <=> 3-Sulfopyruvate. L-Cysteate + 2-Oxoglutarate <=> 3-Sulfopyruvate + L-Glutamate (R02433, EC 2.6.1.1). Catalysed by aspartate aminotransferase, cytoplasmic: GOT1, GOT1L1; aspartate aminotransferase, mitochondrial: GOT2.
* Pyruvate <=> Mercaptopyruvate. Mercaptopyruvate + Thioredoxin <=> Hydrogen sulfide + Pyruvate + Thioredoxin disulfide (R03105, EC 2.8.1.2). Catalysed by thiosulfate/3-mercaptopyruvate sulfurtransferase: TST (129647017), MPST (129647024).
* 3-Sulfinylpyruvate <=> 3-Sulfino-L-alanine. 3-Sulfino-L-alanine + 2-Oxoglutarate <=> 3-Sulfinylpyruvate + L-Glutamate (R02619, EC 2.6.1.1). Catalysed by aspartate aminotransferase, cytoplasmic: GOT1, GOT1L1; aspartate aminotransferase, mitochondrial: GOT2.
* 3-Sulfino-L-alanine <=> L-Cysteine. L-Cysteine + Oxygen <=> 3-Sulfino-L-alanine (R00893, EC 1.13.11.20). Catalysed by cysteine dioxygenase: CDO1 (129620817).
* L-Cysteine + [Enzyme]-cysteine <=> [Enzyme]-S-sulfanylcysteine. [Enzyme]-cysteine + L-Cysteine <=> [Enzyme]-S-sulfanylcysteine + L-Alanine (R07460, EC 2.8.1.7). Catalysed by cysteine desulfurase: NFS1 (129625891).
* 3-Sulfino-L-alanine <=> Hypotaurine. 3-Sulfino-L-alanine <=> Hypotaurine + CO2 (R02466, EC 4.1.1.15). Catalysed by glutamate decarboxylase: GAD2, 129636047, GAD1.
* Taurine <=> L-Cysteate. L-Cysteate <=> Taurine + CO2 (R01682, EC 4.1.1.15). Catalysed by glutamate decarboxylase: GAD2, 129636047, GAD1.
* Mercaptopyruvate <=> L-Cysteine. L-Cysteine + 2-Oxoglutarate <=> Mercaptopyruvate + Glutamate (R00896, EC 2.6.1.1). Catalysed by aspartate aminotransferase, cytoplasmic: GOT1, GOT1L1; aspartate aminotransferase, mitochondrial: GOT2.
* Phosphoenolpyruvate <=> Pyruvate. Nucleoside triphosphate + Pyruvate <=> NDP + Phosphoenolpyruvate (R02320, EC 2.7.1.40). Catalysed by pyruvate kinase: PKM; pyruvate kinase isozymes R/L: PKLR.
* Oxaloacetate <=> L-Aspartate. L-Aspartate + H2O + Oxygen <=> Oxaloacetate + Ammonia + Hydrogen peroxide (R00357, EC 1.4.3.2). Catalysed by L-amino-acid oxidase: IL4I1.
* 2-Oxoglutarate <=> Succinyl-CoA. 2-Oxoglutarate + CoA + NAD+ <=> Succinyl-CoA + CO2 + NADH + H+ (R08549, EC 1.2.1.105). Catalysed by 2-oxoglutarate dehydrogenase E1 component: OGDHL, OGDH; dihydrolipoyl dehydrogenase: DLD; 2-oxoglutarate dehydrogenase E2 component (dihydrolipoamide succinyltransferase): DLST.
* D-Glutamate <=> D-Glutamine. D-Glutamine + H2O <=> D-Glutamate + Ammonia (R01579, EC 3.5.1.2). Catalysed by glutaminase: GLS, GLS2.
* trans,trans-Farnesyl diphosphate <=> Squalene. 2 trans,trans-Farnesyl diphosphate + NADPH + H+ <=> Squalene + 2 Diphosphate + NADP+ (R06223, EC 2.5.1.21). Catalysed by farnesyl-diphosphate farnesyltransferase: FDFT1.
* Lanosterol <=> 4,4-Dimethyl-5alpha-cholesta-8,14,24-trien-3beta-ol. Lanosterol + 6 Reduced ferredoxin + 6 H+ + 3 Oxygen <=> 4,4-Dimethyl-5alpha-cholesta-8,14,24-trien-3beta-ol + Formate + 6 Oxidized ferredoxin + 4 H2O (R12323, EC 1.14.15.36). Catalysed by sterol 14alpha-demethylase: 129658866.
* Zymosterol <=> 5alpha-Cholesta-7,24-dien-3beta-ol (R04804, EC 5.3.3.5). Catalysed by cholestenol Delta-isomerase: EBP.
* Desmosterol <=> Cholesterol. Cholesterol + NADP+ <=> Desmosterol + H+ + NADPH (R01457, EC 1.3.1.72). Catalysed by Delta24-sterol reductase: DHCR24.
* 7-Dehydrodesmosterol <=> 7-Dehydrocholesterol. 7-Dehydrodesmosterol + NADPH + H+ <=> 7-Dehydrocholesterol + NADP+ (R07507, EC 1.3.1.72). Catalysed by Delta24-sterol reductase: DHCR24.
* Lathosterol <=> 5alpha-Cholesta-7,24-dien-3beta-ol. Lathosterol + NADP+ <=> 5alpha-Cholesta-7,24-dien-3beta-ol + NADPH + H+ (R05703, EC 1.3.1.72). Catalysed by Delta24-sterol reductase: DHCR24.
* 2-Methylpropanoyl-CoA <=> 2-Methylprop-2-enoyl-CoA. 2-Methylpropanoyl-CoA + Acceptor <=> 2-Methylprop-2-enoyl-CoA + Reduced acceptor (R02661, EC 1.3.8.1, 1.3.8.5, 1.3.8.7). Catalysed by butyryl-CoA dehydrogenase: ACADS; acyl-CoA dehydrogenase: ACADM; short-chain 2-methylacyl-CoA dehydrogenase: ACADSB.
* 2-Methylprop-2-enoyl-CoA <=> (S)-3-Hydroxyisobutyryl-CoA. 2-Methylprop-2-enoyl-CoA + H2O <=> (S)-3-Hydroxyisobutyryl-CoA (R04224, EC 4.2.1.17). Catalysed by enoyl-CoA hydratase: ECHS1; enoyl-CoA hydratase / 3-hydroxyacyl-CoA dehydrogenase / 3,2-trans-enoyl-CoA isomerase: EHHADH; enoyl-CoA hydratase / long-chain 3-hydroxyacyl-CoA dehydrogenase: HADHA.
* (S)-3-Hydroxyisobutyryl-CoA <=> (S)-3-Hydroxyisobutyrate. (S)-3-Hydroxyisobutyryl-CoA + H2O <=> CoA + (S)-3-Hydroxyisobutyrate (R05064, EC 3.1.2.4). Catalysed by 3-hydroxyisobutyryl-CoA hydrolase: HIBCH.
* (S)-3-Hydroxyisobutyrate <=> (S)-Methylmalonate semialdehyde. (S)-3-Hydroxyisobutyrate + NAD+ <=> (S)-Methylmalonate semialdehyde + NADH + H+ (R05066, EC 1.1.1.31). Catalysed by 3-hydroxyisobutyrate dehydrogenase: HIBADH (129659294).
* (S)-Methylmalonate semialdehyde <=> Propanoyl-CoA. (S)-Methylmalonate semialdehyde + CoA + NAD+ <=> Propanoyl-CoA + CO2 + NADH + H+ (R00935, EC 1.2.1.27). Catalysed by malonate-semialdehyde dehydrogenase (acetylating) / methylmalonate-semialdehyde dehydrogenase: ALDH6A1.
* (S)-Methylmalonate semialdehyde <=> Methylmalonate. (S)-Methylmalonate semialdehyde + NAD+ + H2O <=> Methylmalonate + NADH + H+ (R03869, EC 1.2.1.3). Catalysed by aldehyde dehydrogenase (NAD+): ALDH2, ALDH3A2, ALDH1B1; aldehyde dehydrogenase family 9 member A1: ALDH9A1; aldehyde dehydrogenase family 7 member A1: ALDH7A1.
* (S)-Methylmalonate semialdehyde <=> L-3-Aminoisobutanoate. L-3-Aminoisobutanoate + 2-Oxoglutarate <=> (S)-Methylmalonate semialdehyde + L-Glutamate (R04188, EC 2.6.1.22). Catalysed by 4-aminobutyrate aminotransferase / (S)-3-amino-2-methylpropionate transaminase: ABAT.
* 2-Methylpropanoyl-CoA <=> [Dihydrolipoyllysine-residue (2-methylpropanoyl)transferase] S-(2-methylpropanoyl)dihydrolipoyllysine. 2-Methylpropanoyl-CoA + Enzyme N6-(dihydrolipoyl)lysine <=> CoA + [Dihydrolipoyllysine-residue (2-methylpropanoyl)transferase] S-(2-methylpropanoyl)dihydrolipoyllysine (R02662, EC 2.3.1.168). Catalysed by 2-oxoisovalerate dehydrogenase E2 component (dihydrolipoyl transacylase): DBT.
* (9Z,12Z,15Z)-Octadecatrienoic acid <=> Phosphatidylcholine. Phosphatidylcholine + H2O <=> 1-Acyl-sn-glycero-3-phosphocholine + (9Z,12Z,15Z)-Octadecatrienoic acid (R07859, EC 3.1.1.4). Catalysed by secretory phospholipase A2: PLA2G12B (129619982), PLA2G1B (129630095), PLA2G3 (129630413), PLA2G2D (129647368), 129647369, PLA2G2F (129647960), PLA2G5 (129647962), 129647963, 129647964, PLA2G2A (129647965), 129647966, PLA2G2E (129647967), PLA2G12A (129657603); phospholipase B1, membrane-associated: PLB1 (129623322); cytosolic phospholipase A2: PLA2G4B (129621260), PLA2G4F (129621265), PLA2G4E (129622092), PLA2G4D (129622093), PLA2G4A (129653375); calcium-independent phospholipase A2: PLA2G6 (129642961).
